iCBI665 (TrinhLab/ctherm-gem): Alanine and Aspartate Metabolism
Organism: an organism or community that the file does not name
6 reactions and 14 genes.
The model file names no subsystems; reactions are grouped by the subsystem or pathway that their identifiers have in BiGG, VMH, KEGG or MetaCyc, so a group may be only a fragment of its pathway.

- 2-Oxoglutarate + L-Alanine => Pyruvate + L-Glutamate in the cytosol_0. L Alanine 2 oxoglutarate aminotransferase (EC 2.6.1.2), encoded by CLO1313_RS07420_CDS_1 or CLO1313_RS08370_CDS_1.
- 2-Oxoglutarate + L-Aspartate => L-Glutamate + Oxaloacetate in the cytosol_0. L Aspartate 2 oxoglutarate aminotransferase (EC 2.6.1.1), encoded by CLO1313_RS07420_CDS_1 or CLO1313_RS09395_CDS_1 or CLO1313_RS01930_CDS_1 or CLO1313_RS08370_CDS_1.
- L-Alanine => D-Alanine in the cytosol_0. alanine racemase (EC 5.1.1.1), encoded by CLO1313_RS01490_CDS_1 or CLO1313_RS07230_CDS_1.
- ATP + NH3 + L-Aspartate => PPi + AMP + 2 H+ + L-Asparagine in the cytosol_0. L aspartate ammonia ligase AMP forming (EC 6.3.1.1, 6.3.5.4), encoded by CLO1313_RS10960_CDS_1 or CLO1313_RS08490_CDS_1.
- H2O + ATP + L-Aspartate + L-Glutamine => PPi + AMP + L-Glutamate + 2 H+ + L-Asparagine in the cytosol_0. L aspartate L glutamine amido ligase AMP forming (EC 6.3.5.4), encoded by CLO1313_RS08490_CDS_1 or CLO1313_RS10960_CDS_1.
- L-Aspartyl-tRNA(Asn) + H2O + ATP + L-Glutamine => ADP + Phosphate + L-Glutamate + H+ + Asn-tRNA(Asn) in the cytosol_0. CustomReaction (EC 6.3.5.6), encoded by CLO1313_RS06010_CDS_1 or CLO1313_RS06015_CDS_1 or CLO1313_RS11710_CDS_1 or CLO1313_RS06020_CDS_1 or CLO1313_RS11705_CDS_1 or CLO1313_RS11715_CDS_1.